One subsystem of Path2Models BMID000000142743, a genome-scale metabolic model of Clostridium botulinum (strain 230613 / Type F): 12 reactions and 11 genes.
The model assigns no subsystems; reactions are grouped by the KEGG pathway of their KEGG reaction, so a group may be only a fragment of its pathway. Arrows are two-way because the pipeline did not curate directions.

reaction | equation | compartment | EC | gene rule | PMID
ATP:thiamine-diphosphate phosphotransferase | Thiamin triphosphate + ADP <-> ATP + Thiamine diphosphate | intracellular | 2.7.4.15, 2.7.6.2 | CBF_2552 | -
Thiamin diphosphate phosphohydrolase | H2O + Thiamine diphosphate <-> H(+) + thiamine(1+) monophosphate(2-) + phosphate | intracellular | 3.6.1.15 | CBF_2942 | -
2-methyl-4-amino-5-hydroxymethylpyrimidine-diphosphate:4-methyl-5-(2-phosphoethyl)-thiazole 2-methyl-4-aminopyridine-5-methenyltransferase | H(+) + 2-Methyl-4-amino-5-hydroxymethylpyrimidine diphosphate + 4-methyl-5-(2-phosphonatooxyethyl)thiazole(2-) <-> diphosphate(3-) + thiamine(1+) monophosphate(2-) | intracellular | 2.5.1.3 | CBF_0502 | -
ATP:thiamin-phosphate phosphotransferase | ATP + thiamine(1+) monophosphate(2-) <-> ADP + Thiamine diphosphate | intracellular | 2.7.4.16 | CBF_2942 | -
ATP:thiamine diphosphotransferase | H(+) + AMP + Thiamine diphosphate <-> ATP + Thiamine | intracellular | 2.7.6.2 | CBF_2552 | -
Thiamin-triphosphate phosphohydrolase | Thiamin triphosphate + H2O <-> H(+) + Thiamine diphosphate + phosphate | intracellular | 3.6.1.28 | CBF_2552 | -
L-cysteine:[ThiI] sulfurtransferase | L-cysteine zwitterion + [Enzyme]-cysteine <-> L-alanine zwitterion + [Enzyme]-S-sulfanylcysteine | intracellular | 2.8.1.7 | CBF_1237 or CBF_2623 | -
ATP:4-methyl-5-(2-hydroxyethyl)-thiazole 2-phosphotransferase | H(+) + ADP + 4-methyl-5-(2-phosphonatooxyethyl)thiazole(2-) <-> ATP + 5-(2-hydroxyethyl)-4-methylthiazole | intracellular | 2.7.1.50 | CBF_0503 or CBF_2292 | -
ATP:4-amino-2-methyl-5-phosphomethylpyrimidine phosphotransferase | 2-Methyl-4-amino-5-hydroxymethylpyrimidine diphosphate + ADP <-> ATP + 4-amino-2-methyl-5-phosphonatomethylpyrimidine(2-) | intracellular | 2.7.4.7 | CBF_0504 or CBF_0827 | -
ATP:4-amino-5-hydroxymethyl-2-methylpyrimidine 5-phosphotransferase | H(+) + ADP + 4-amino-2-methyl-5-phosphonatomethylpyrimidine(2-) <-> ATP + 4-amino-5-hydroxymethyl-2-methylpyrimidine | intracellular | 2.7.1.49 | CBF_0504 or CBF_0827 | -
R03472 | 4-amino-5-hydroxymethyl-2-methylpyrimidine <-> 5-amino-1-(5-phosphonato-D-ribosyl)imidazol-3-ium | intracellular | - | CBF_2959 | -
1-Deoxy-D-xylulose-5-phosphate pyruvate-lyase (carboxylating) | H(+) + pyruvate + D-glyceraldehyde 3-phosphate <-> CO(2) + 1-deoxy-D-xylulose 5-phosphate(2-) | intracellular | 2.2.1.7 | CBF_1928 | -

Genes: CBF_2552, CBF_2942, CBF_1237, CBF_2623, CBF_2959, CBF_0503, CBF_2292, CBF_0504, CBF_0827, CBF_0502, CBF_1928

Subsystem: Thiamine metabolism